One subsystem of AGORA2 Salmonella enterica subsp enterica serovar Enteritidis str 2010 1237, a genome-scale metabolic model of Salmonella enterica subsp enterica serovar Enteritidis str 2010 1237, version 2.01: 11 reactions and 21 genes.

- D-Erythrose 4-phosphate + Water + Phosphoenolpyruvate => 2-Dehydro-3-deoxy-D-arabino-heptonate 7-phosphate + hydrogenphosphate in the cytosol. 3-deoxy-D-arabino-heptulosonate 7-phosphate synthetase (EC 4.1.2.15), encoded by unknown genes and (YOU_RS0123005 or YOU_RS0104610 or YOU_RS0117165).
- 2-Dehydro-3-deoxy-D-arabino-heptonate 7-phosphate => 3-Dehydroquinate + hydrogenphosphate in the cytosol. 3-dehydroquinate synthase (EC 4.2.3.4), encoded by YOU_RS0109145.
- 3-Dehydroquinate => 3-Dehydroshikimate + Water in the cytosol. 3-dehydroquinate dehydratase, irreversible (EC 4.2.1.10), encoded by YOU_RS0104550.
- 3-Dehydroshikimate + proton + Nicotinamide adenine dinucleotide phosphate - reduced <=> Nicotinamide adenine dinucleotide phosphate + Shikimate in the cytosol. shikimate dehydrogenase (EC 1.1.1.25), encoded by YOU_RS0122075 or YOU_RS0104545 or YOU_RS0120950.
- ATP + Shikimate => ADP + proton + Shikimate 5-phosphate in the cytosol. shikimate kinase (EC 2.7.1.71), encoded by 1179780.3.1835_1.peg or 1179780.3.353_3.peg.
- Phosphoenolpyruvate + Shikimate 5-phosphate <=> 5-O-(1-Carboxyvinyl)-3-phosphoshikimate + hydrogenphosphate in the cytosol. 3-phosphoshikimate 1-carboxyvinyltransferase (EC 2.5.1.19), encoded by 1179780.3.2263_6.peg.
- 5-O-(1-Carboxyvinyl)-3-phosphoshikimate => chorismate + hydrogenphosphate in the cytosol. chorismate synthase (EC 4.2.3.5), encoded by 1179780.3.4289.peg.
- chorismate => Prephenate in the cytosol. chorismate mutase (EC 5.4.99.5), encoded by 1179780.3.3446_10_13.peg or 1179780.3.3448_10_23.peg.
- L-Arogenate + Oxaloacetate <=> L-aspartate + Prephenate in the cytosol. L-arogenate:2-oxoglutarate aminotransferase (EC 2.6.1.57), encoded by 1179780.3.1304_16.peg or 1179780.3.2284_21.peg or 1179780.3.2743_20.peg or 1179780.3.3316_21.peg or 1179780.3.3556_21.peg or 1179780.3.663_21.peg or 1179780.3.706_21.peg.
- proton + Prephenate => Carbon dioxide + Water + keto-phenylpyruvate in the cytosol. prephenate dehydratase (EC 4.2.1.51), encoded by 1179780.3.3446_10_13.peg.
- 2-Oxoglutarate + L-phenylalanine <=> L-glutamate + keto-phenylpyruvate in the cytosol. Phenylalanine Transaminase (EC 2.6.1.1, 2.6.1.42, 2.6.1.5, 2.6.1.57, 2.6.1.58, 2.6.1.9), encoded by 1179780.3.1304_16.peg or 1179780.3.2284_21.peg or 1179780.3.2743_20.peg or 1179780.3.3316_21.peg or 1179780.3.3556_21.peg or 1179780.3.663_21.peg or 1179780.3.706_21.peg.

Genes: 1179780.3.3446_10_13.peg, 1179780.3.3448_10_23.peg, 1179780.3.4289.peg, YOU_RS0123005, YOU_RS0104610, YOU_RS0117165, YOU_RS0109145, YOU_RS0104550, 1179780.3.1304_16.peg, 1179780.3.2284_21.peg, 1179780.3.2743_20.peg, 1179780.3.3316_21.peg, 1179780.3.3556_21.peg, 1179780.3.663_21.peg, 1179780.3.706_21.peg, 1179780.3.2263_6.peg, YOU_RS0122075, YOU_RS0104545, YOU_RS0120950, 1179780.3.1835_1.peg, 1179780.3.353_3.peg

Subsystem: Phenylalanine metabolism